Parageobacillus thermoglucosidasius NCIMB 11955 genome-scale model (HaijiaoShi/BIM): 00220 - Arginine biosynthesis
Organism: Parageobacillus thermoglucosidasius
16 reactions and 23 genes.

reaction | equation | compartment | EC | gene rule | PMID
L-Asparagine amidohydrolase | Water + L-Asparagine -> Ammonium + L-Aspartate | cytosol | 3.5.1.38, 3.5.5.4, 3.5.1.1 | G_RTMO04284 | -
L-Aspartate:2-oxoglutarate aminotransferase | 2-Oxoglutarate + L-Aspartate <-> L-Glutamate + Oxaloacetate | cytosol | 2.6.1.1 | G_RTMO03310 or G_RTMO04309 | -
L-glutamate:NAD+ oxidoreductase (deaminating) | Water + L-Glutamate + NAD+ -> Ammonium + 2-Oxoglutarate + NADH + H+ | cytosol | 1.4.1.2, 1.4.1.3 | G_RTMO00422 or G_RTMO02528 | -
N2-Acetyl-L-ornithine:2-oxoglutarate aminotransferase | L-Glutamate + N-Acetyl-L-glutamate 5-semialdehyde <-> 2-Oxoglutarate + N-Acetylornithine | cytosol | 2.6.1.11 | G_RTMO03811 | -
N2-Acetyl-L-ornithine amidohydrolase | Water + N-Acetylornithine -> Acetate + L-Ornithine | cytosol | 3.5.1.16, 3.5.1.14 | G_RTMO02488 or G_RTMO00452 | -
Carbamoyl-phosphate:L-ornithine carbamoyltransferase | Carbamoyl phosphate + L-Ornithine <-> L-Citrulline + 2 H+ + Orthophosphate | cytosol | 2.1.3.3 | G_RTMO02594 | -
L-Citrulline:L-aspartate ligase (AMP-forming) | ATP + L-Citrulline + L-Aspartate -> Pyrophosphate + AMP + H+ + N-(L-Arginino)succinate | cytosol | 6.3.4.5 | G_RTMO02414 | -
2-(Nomega-L-arginino)succinate arginine-lyase (fumarate-forming) | N-(L-Arginino)succinate <-> Fumarate + L-Arginine | cytosol | 4.3.2.1 | G_RTMO02415 | -
L-Arginine amidinohydrolase | Water + L-Arginine -> L-Ornithine + Urea | cytosol | 3.5.3.1 | G_RTMO03233 | -
N2-Acetyl-L-ornithine:L-glutamate N-acetyltransferase | L-Glutamate + N-Acetylornithine <-> N-Acetyl-L-glutamate + L-Ornithine | cytosol | 2.3.1.35 | G_RTMO03809 | -
ATP:N-acetyl-L-glutamate 5-phosphotransferase | ATP + N-Acetyl-L-glutamate + 3 H+ -> N-Acetyl-L-glutamate 5-phosphate + ADP | cytosol | 2.7.2.8 | G_RTMO03810 | -
N-acetyl-L-glutamate-5-semialdehyde:NADP+ 5-oxidoreductase (phosphrylating) | N-Acetyl-L-glutamate 5-phosphate + NADPH <-> N-Acetyl-L-glutamate 5-semialdehyde + NADP+ + 2 H+ + Orthophosphate | cytosol | 1.2.1.38 | G_RTMO04648 | -
Urea amidohydrolase | Water + 2 H+ + Urea -> 2 Ammonium + CO2 | cytosol | 3.5.1.5 | G_RTMO01680 or G_RTMO01679 or G_RTMO01678 | -
L-Glutamate:ammonia ligase (ADP-forming) | Ammonium + ATP + L-Glutamate -> L-Glutamine + H+ + ADP + Orthophosphate | cytosol | 6.3.1.2 | G_RTMO04469 | -
acetyl-CoA:L-glutamate N-acetyltransferase | Acetyl-CoA + L-Glutamate -> CoA + N-Acetyl-L-glutamate + H+ | cytosol | 2.3.1.1 | G_RTMO03809 | -
carbamoyl-phosphate synthase (ammonia) | Ammonium + CO2 + ATP -> Carbamoyl phosphate + H+ + ADP | cytosol | 6.3.4.16 | G_RTMO04125 or G_RTMO04126 or G_RTMO03813 or G_RTMO03815 | -

Genes: G_RTMO01680, G_RTMO01679, G_RTMO01678, G_RTMO00422, G_RTMO02528, G_RTMO04469, G_RTMO03809, G_RTMO03310, G_RTMO04309, G_RTMO04284, G_RTMO03233, G_RTMO02488, G_RTMO00452, G_RTMO02415, G_RTMO02594, G_RTMO02414, G_RTMO03811, G_RTMO03810, G_RTMO04648, G_RTMO04125, G_RTMO04126, G_RTMO03813, G_RTMO03815